Starch and sucrose metabolism in an organism or community that the file does not name
Subsystem of GCF_022693425.1 (pascalaldo/bigg_models_data), a genome-scale metabolic model of an organism or community that the file does not name. It holds 9 reactions and 11 genes.
The model file names no subsystems; reactions are grouped by the subsystem or pathway that their identifiers have in BiGG, VMH, KEGG or MetaCyc, so a group may be only a fragment of its pathway.

1. 6PHBG_2
   Cellobiose 6 phosphate C12H21O14P + H2O => D-Glucose 6-phosphate + D-Glucose + 2 H+  (cytosol)
   Genes: CLOINNGCF_022693425_03855 or CLOINNGCF_022693425_04360 or CLOINNGCF_022693425_09510 or CLOINNGCF_022693425_15840

2. Beta-fructofuranosidase (FFSD1r)
   H2O + Alpha,alpha'-Trehalose 6-phosphate <=> D-Fructose + D-Glucose 6-phosphate  (cytosol)
   Genes: CLOINNGCF_022693425_10815

3. Maltose 6  phosphate glucosidase (MAL6PG), EC 3.2.1.122
   H2O + Maltose 6'-phosphate <=> D-Glucose 6-phosphate + D-Glucose  (cytosol)
   Genes: CLOINNGCF_022693425_03855 or CLOINNGCF_022693425_10815

4. Beta-glucosidase (BGLA), EC 3.2.1.21, 3.2.1.74
   Cellobiose + H2O <=> 2 D-Glucose  (cytosol)
   Genes: CLOINNGCF_022693425_07680

5. Beta-glucoside kinase (BGLK)
   ATP + Cellobiose + H2O => ADP + D-Glucose 6-phosphate + D-Glucose + H+  (cytosol)
   Genes: CLOINNGCF_022693425_20735

6. FFSD_2
   H2O + Sucrose 6-phosphate => Beta-D-fructose + D-Glucose 6-phosphate  (cytosol)
   Genes: CLOINNGCF_022693425_05020

7. Alpha glucosidase (MALT), EC 3.2.1.20
   H2O + Maltose => 2 D-Glucose  (cytosol)
   Genes: CLOINNGCF_022693425_01825

8. MNXR86162 (PEPA)
   Maltose + Phosphate => H2O + Maltose 6'-phosphate  (cytosol)
   Genes: CLOINNGCF_022693425_01820

9. PGMT_2
   Beta D Glucose 1 phosphate => D-Glucose 6-phosphate  (cytosol)
   Genes: CLOINNGCF_022693425_03605